Cardiolipin Biosynthesis CL(10:0/15:0/18:0/a-21:0) (SMP0177879)

Organism: Homo sapiens
Category: Metabolite Pathway / Metabolic

Description:
Cardiolipin (CL) is an important component of the inner mitochondrial membrane where it constitutes about 20% of the total lipid composition. It is essential for the optimal function of numerous enzymes that are involved in mitochondrial energy metabolism (Wikipedia). Cardiolipin biosynthesis occurs mainly in the mitochondria, but there also exists an alternative synthesis route for CDP-diacylglycerol that takes place in the endoplasmic reticulum. This second route may supplement this pathway. All membrane-localized enzymes are coloured dark green in the image. First, dihydroxyacetone phosphate (or glycerone phosphate) from glycolysis is used by the cytosolic enzyme glycerol-3-phosphate dehydrogenase [NAD(+)] to synthesize sn-glycerol 3-phosphate. Second, the mitochondrial outer membrane enzyme glycerol-3-phosphate acyltransferase esterifies an acyl-group to the sn-1 position of sn-glycerol 3-phosphate to form 1-acyl-sn-glycerol 3-phosphate (lysophosphatidic acid or LPA). Third, the enzyme 1-acyl-sn-glycerol-3-phosphate acyltransferase converts LPA into phosphatidic acid (PA or 1,2-diacyl-sn-glycerol 3-phosphate) by esterifying an acyl-group to the sn-2 position of the glycerol backbone. PA is then transferred to the inner mitochondrial membrane to continue cardiolipin synthesis. Fourth, magnesium-dependent phosphatidate cytidylyltransferase catalyzes the conversion of PA into CDP-diacylglycerol. Fifth, CDP-diacylglycerol--glycerol-3-phosphate 3-phosphatidyltransferase synthesizes phosphatidylglycerophosphate (PGP). Sixth, phosphatidylglycerophosphatase and protein-tyrosine phosphatase dephosphorylates PGP to form phosphatidylglycerol (PG). Last, cardiolipin synthase catalyzes the synthesis of cardiolipin by transferring a phosphatidyl group from a second CDP-diacylglycerol to PG. It requires a divalent metal cation cofactor.

References:
PMID 16678169, PMID 21173190, PMID 22409430, PMID 18238778, PMID 24549054, PMID 7772607, PMID 14702039, PMID 17974005